DNA replication - Serratia plymuthica S13
KEGG pathway sry03030
Organism: Serratia plymuthica S13 (Prokaryotes > Bacteria > Enterobacteria > Serratia)
The steps and any description are KEGG's general ones. This genome's genes are matched to them by orthology.
Class: Genetic Information Processing > Replication and repair

Genes:
  M621_09790: DNA polymerase III subunit theta [K02345; EC 2.7.7.7]
  M621_17035: DNA polymerase II subunit beta [K02345; EC 2.7.7.7]
  M621_04240: DNA polymerase III subunit epsilon [K02342; EC 2.7.7.7]
  dnaE (M621_20095): DNA polymerase III subunit alpha [K02337; EC 2.7.7.7]
  M621_05395: DNA polymerase III subunits gamma and tau [K02343; EC 2.7.7.7]
  M621_09620: DNA polymerase III subunit delta' [K02341; EC 2.7.7.7]
  holA (M621_06035): DNA polymerase III subunit delta [K02340; EC 2.7.7.7]
  M621_02765: DNA polymerase III subunit psi [K02344; EC 2.7.7.7]
  M621_02225: DNA polymerase III subunit chi [K02339; EC 2.7.7.7]
  M621_00010: DNA polymerase III subunit beta [K02338; EC 2.7.7.7]
  M621_23250: DNA helicase [K02314; EC 5.6.2.3]
  dnaG (M621_22390): DNA primase [K02316; EC 2.7.7.101]
  M621_23190: single-stranded DNA-binding protein [K03111]
  M621_04235: ribonuclease H [K03469; EC 3.1.26.4]
  rnhB (M621_20100): ribonuclease HII [K03470; EC 3.1.26.4]
  M621_25390: DNA polymerase I [K02335; EC 2.7.7.7]
  ligA (M621_18285): NAD-dependent DNA ligase LigA [K01972; EC 6.5.1.2]
  M621_25280: DNA ligase [K01972; EC 6.5.1.2]
